A KEGG organism pathway
Organism: Serratia quinivorans (Prokaryotes > Bacteria > Enterobacteria > Serratia)
Derived from the reference map by orthology, which does not show that the pathway is active here.
Only part of this genome's gene assignments is listed here.

## Reaction sequence 1
Step 1: D-Fructose 6-phosphate => D-Glucosamine 6-phosphate. L-Glutamine + D-Fructose 6-phosphate <=> L-Glutamate + D-Glucosamine 6-phosphate (R00768, EC 2.6.1.16). Catalysed by glutamine---fructose-6-phosphate transaminase (isomerizing): glmS (E4343_16220).
Step 2: D-Glucosamine 6-phosphate => alpha-D-Glucosamine 1-phosphate. alpha-D-Glucosamine 1-phosphate <=> D-Glucosamine 6-phosphate (R02060, EC 5.4.2.10). Catalysed by phosphoglucosamine mutase: glmM (E4343_14235).
Step 3: alpha-D-Glucosamine 1-phosphate => N-Acetyl-alpha-D-glucosamine 1-phosphate. Acetyl-CoA + alpha-D-Glucosamine 1-phosphate <=> CoA + N-Acetyl-alpha-D-glucosamine 1-phosphate (R05332, EC 2.3.1.157). Catalysed by bifunctional UDP-N-acetylglucosamine pyrophosphorylase / glucosamine-1-phosphate N-acetyltransferase: glmU (E4343_16225).
Step 4: N-Acetyl-alpha-D-glucosamine 1-phosphate => UDP-N-acetyl-alpha-D-glucosamine. UTP + N-Acetyl-alpha-D-glucosamine 1-phosphate <=> Diphosphate + UDP-N-acetyl-alpha-D-glucosamine (R00416, EC 2.7.7.23). Catalysed by bifunctional UDP-N-acetylglucosamine pyrophosphorylase / glucosamine-1-phosphate N-acetyltransferase: glmU.
Step 5: UDP-N-acetyl-alpha-D-glucosamine => UDP-N-acetyl-3-(1-carboxyvinyl)-D-glucosamine. Phosphoenolpyruvate + UDP-N-acetyl-alpha-D-glucosamine <=> UDP-N-acetyl-3-(1-carboxyvinyl)-D-glucosamine + Orthophosphate (R00660, EC 2.5.1.7). Catalysed by UDP-N-acetylglucosamine 1-carboxyvinyltransferase: murA (E4343_19000).
Step 6: UDP-N-acetyl-3-(1-carboxyvinyl)-D-glucosamine => UDP-N-acetylmuramate. UDP-N-acetylmuramate + NAD+ <=> UDP-N-acetyl-3-(1-carboxyvinyl)-D-glucosamine + NADH + H+ (R03191, EC 1.3.1.98). Catalysed by UDP-N-acetylmuramate dehydrogenase: murB (E4343_14900). Alternatively: UDP-N-acetylmuramate + NADP+ <=> UDP-N-acetyl-3-(1-carboxyvinyl)-D-glucosamine + NADPH + H+ (R03192, EC 1.3.1.98). Catalysed by UDP-N-acetylmuramate dehydrogenase: murB.

## Reaction sequence 2
Step 1: Sedoheptulose 7-phosphate <=> D-glycero-beta-D-manno-Heptose 7-phosphate (R05645, EC 5.3.1.28). Catalysed by D-sedoheptulose 7-phosphate isomerase: lpcA (E4343_11745).
Step 2: D-glycero-beta-D-manno-Heptose 7-phosphate => D-glycero-beta-D-manno-Heptose 1,7-bisphosphate. ATP + D-glycero-beta-D-manno-Heptose 7-phosphate <=> ADP + D-glycero-beta-D-manno-Heptose 1,7-bisphosphate (R05646, EC 2.7.1.167). Catalysed by D-beta-D-heptose 7-phosphate kinase / D-beta-D-heptose 1-phosphate adenosyltransferase: hldE (E4343_19340).
Step 3: D-glycero-beta-D-manno-Heptose 1,7-bisphosphate => D-glycero-beta-D-manno-Heptose 1-phosphate. D-glycero-beta-D-manno-Heptose 1,7-bisphosphate + H2O <=> D-glycero-beta-D-manno-Heptose 1-phosphate + Orthophosphate (R05647, EC 3.1.3.82). Catalysed by D-glycero-D-manno-heptose 1,7-bisphosphate phosphatase: gmhB (E4343_21670).
Step 4: D-glycero-beta-D-manno-Heptose 1-phosphate => ADP-D-glycero-beta-D-manno-heptose. ATP + D-glycero-beta-D-manno-Heptose 1-phosphate <=> Diphosphate + ADP-D-glycero-beta-D-manno-heptose (R05644, EC 2.7.7.70). Catalysed by D-beta-D-heptose 7-phosphate kinase / D-beta-D-heptose 1-phosphate adenosyltransferase: hldE.
Step 5: ADP-D-glycero-beta-D-manno-heptose <=> ADP-L-glycero-beta-D-manno-heptose (R05176, EC 5.1.3.20). Catalysed by ADP-L-glycero-D-manno-heptose 6-epimerase: rfaD (E4343_16680).

## Reaction sequence 3
Step 1: D-Ribulose 5-phosphate => D-Arabinose 5-phosphate. D-Arabinose 5-phosphate <=> D-Ribulose 5-phosphate (R01530, EC 5.3.1.13). Catalysed by arabinose-5-phosphate isomerase: kdsD (E4343_18955).
Step 2: D-Arabinose 5-phosphate => 3-Deoxy-D-manno-octulosonate 8-phosphate. 3-Deoxy-D-manno-octulosonate 8-phosphate + Orthophosphate <=> Phosphoenolpyruvate + D-Arabinose 5-phosphate + H2O (R03254, EC 2.5.1.55). Catalysed by 2-dehydro-3-deoxyphosphooctonate aldolase (KDO 8-P synthase): kdsA (E4343_06170).
Step 3: 3-Deoxy-D-manno-octulosonate 8-phosphate => 3-Deoxy-D-manno-octulosonate. 3-Deoxy-D-manno-octulosonate 8-phosphate + H2O <=> 3-Deoxy-D-manno-octulosonate + Orthophosphate (R03350, EC 3.1.3.45). Catalysed by 3-deoxy-D-manno-octulosonate 8-phosphate phosphatase (KDO 8-P phosphatase): kdsC (E4343_18950).
Step 4: 3-Deoxy-D-manno-octulosonate => CMP-3-deoxy-D-manno-octulosonate. CTP + 3-Deoxy-D-manno-octulosonate <=> Diphosphate + CMP-3-deoxy-D-manno-octulosonate (R03351, EC 2.7.7.38). Catalysed by 3-deoxy-manno-octulosonate cytidylyltransferase (CMP-KDO synthetase): kdsB (E4343_07540).

## Reaction sequence 4
Step 1: UDP-glucose => UDP-glucuronate. UDP-glucose + H2O + 2 NAD+ <=> UDP-glucuronate + 2 NADH + 2 H+ (R00286, EC 1.1.1.22). Catalysed by UDPglucose 6-dehydrogenase: E4343_02555.
Step 2: UDP-glucuronate => UDP-L-Ara4O. UDP-glucuronate + NAD+ <=> UDP-L-Ara4O + CO2 + NADH + H+ (R07658, EC 1.1.1.305). Catalysed by UDP-4-amino-4-deoxy-L-arabinose formyltransferase / UDP-glucuronic acid dehydrogenase (UDP-4-keto-hexauronic acid decarboxylating): arnA (E4343_05430).
Step 3: UDP-L-Ara4O => UDP-L-Ara4N. UDP-L-Ara4O + L-Glutamate <=> UDP-L-Ara4N + 2-Oxoglutarate (R07659, EC 2.6.1.87). Catalysed by UDP-4-amino-4-deoxy-L-arabinose-oxoglutarate aminotransferase: arnB (E4343_05440).
Step 4: UDP-L-Ara4N => UDP-L-Ara4FN. 10-Formyltetrahydrofolate + UDP-L-Ara4N <=> Tetrahydrofolate + UDP-L-Ara4FN (R07660, EC 2.1.2.13). Catalysed by UDP-4-amino-4-deoxy-L-arabinose formyltransferase / UDP-glucuronic acid dehydrogenase (UDP-4-keto-hexauronic acid decarboxylating): arnA.
Step 5: UDP-L-Ara4FN => Undecaprenyl phosphate alpha-L-Ara4FN. UDP-L-Ara4FN + di-trans,poly-cis-Undecaprenyl phosphate <=> Undecaprenyl phosphate alpha-L-Ara4FN + UDP (R07661, EC 2.4.2.53). Catalysed by undecaprenyl-phosphate 4-deoxy-4-formamido-L-arabinose transferase: arnC (E4343_05435).
Step 6: Undecaprenyl phosphate alpha-L-Ara4FN => Undecaprenyl phosphate alpha-L-Ara4N. Undecaprenyl phosphate alpha-L-Ara4FN + H2O <=> Undecaprenyl phosphate alpha-L-Ara4N + Formate (R07662, EC 3.5.1.-). Catalysed by undecaprenyl phosphate-alpha-L-ara4FN deformylase: E4343_05425.

## Reaction sequence 5
Step 1: D-Glucose 1-phosphate => dTDP-glucose. dTTP + D-Glucose 1-phosphate <=> Diphosphate + dTDP-glucose (R02328, EC 2.7.7.24). Catalysed by glucose-1-phosphate thymidylyltransferase: E4343_15460.
Step 2: dTDP-glucose => dTDP-4-oxo-6-deoxy-D-glucose. dTDP-glucose <=> dTDP-4-oxo-6-deoxy-D-glucose + H2O (R06513, EC 4.2.1.46). Catalysed by dTDP-glucose 4,6-dehydratase: rffG (E4343_15465).
Step 3: dTDP-4-oxo-6-deoxy-D-glucose => dTDP-4-amino-4,6-dideoxy-D-galactose. dTDP-4-amino-4,6-dideoxy-D-galactose + 2-Oxoglutarate <=> dTDP-4-oxo-6-deoxy-D-glucose + L-Glutamate (R04438, EC 2.6.1.59). Catalysed by dTDP-4-amino-4,6-dideoxygalactose transaminase: rffA (E4343_15450).
Step 4: dTDP-4-amino-4,6-dideoxy-D-galactose => dTDP-4-acetamido-4,6-dideoxy-alpha-D-galactose. Acetyl-CoA + dTDP-4-amino-4,6-dideoxy-D-galactose <=> CoA + dTDP-4-acetamido-4,6-dideoxy-alpha-D-galactose (R10142, EC 2.3.1.210). Catalysed by dTDP-4-amino-4,6-dideoxy-D-galactose acyltransferase: rffC (E4343_15455).

## Reaction sequence 6
Step 1: D-Fructose 6-phosphate <=> D-Mannose 6-phosphate. D-Mannose 6-phosphate <=> D-Fructose 6-phosphate (R00772, EC 5.3.1.8). Catalysed by mannose-6-phosphate isomerase: manA (E4343_04805).
Step 2: D-Mannose 6-phosphate <=> D-Mannose 1-phosphate (R01818, EC 5.4.2.8). Catalysed by phosphomannomutase: cpsG (E4343_08160).
Step 3: D-Mannose 1-phosphate => GDP-mannose. GTP + D-Mannose 1-phosphate <=> Diphosphate + GDP-mannose (R00885, EC 2.7.7.13). Catalysed by mannose-1-phosphate guanylyltransferase: E4343_08165.

## Reaction sequence 7
Step 1: alpha-D-Galactose => alpha-D-Galactose 1-phosphate. ATP + alpha-D-Galactose <=> ADP + alpha-D-Galactose 1-phosphate (R01092, EC 2.7.1.6). Catalysed by galactokinase: galK (E4343_09775).
Step 2: alpha-D-Galactose 1-phosphate => UDP-alpha-D-galactose. UDP-glucose + alpha-D-Galactose 1-phosphate <=> D-Glucose 1-phosphate + UDP-alpha-D-galactose (R00955, EC 2.7.7.12). Catalysed by UDPglucose--hexose-1-phosphate uridylyltransferase: galT (E4343_09770).

## Reaction sequence 8
Step 1: UDP-N-acetyl-alpha-D-glucosamine <=> UDP-N-acetyl-D-mannosamine (R00420, EC 5.1.3.14). Catalysed by UDP-N-acetylglucosamine 2-epimerase (non-hydrolysing): E4343_15475.
Step 2: UDP-N-acetyl-D-mannosamine => UDP-N-acetyl-D-mannosaminouronate. UDP-N-acetyl-D-mannosamine + 2 NAD+ + H2O <=> UDP-N-acetyl-D-mannosaminouronate + 2 NADH + 2 H+ (R03317, EC 1.1.1.336). Catalysed by UDP-N-acetyl-D-mannosaminuronic acid dehydrogenase: wecC (E4343_15470).

## Reaction sequence 9 (genes listed for only part of it)
Step 1: alpha-D-Glucose => alpha-D-Glucose 6-phosphate. ATP + alpha-D-Glucose <=> ADP + alpha-D-Glucose 6-phosphate (R01786, EC 2.7.1.2). Catalysed by glucokinase: E4343_23705.
Step 2: alpha-D-Glucose 6-phosphate => D-Glucose 1-phosphate. Reaction R00959.
Step 3: D-Glucose 1-phosphate => UDP-glucose. UTP + D-Glucose 1-phosphate <=> Diphosphate + UDP-glucose (R00289, EC 2.7.7.9). Catalysed by UTP--glucose-1-phosphate uridylyltransferase: galU (E4343_02550), E4343_08230, galU (E4343_08235).

## Reaction sequence 10 (genes listed for only part of it)
Step 1: Sedoheptulose 7-phosphate <=> D-glycero-alpha-D-manno-Heptose 7-phosphate (R09769, EC 5.3.1.28). Catalysed by D-sedoheptulose 7-phosphate isomerase: lpcA.
Step 2: D-glycero-alpha-D-manno-Heptose 7-phosphate => D-glycero-alpha-D-manno-Heptose 1,7-bisphosphate. Reaction R09770.
Step 3: D-glycero-alpha-D-manno-Heptose 1,7-bisphosphate => D-glycero-alpha-D-manno-Heptose 1-phosphate. D-glycero-alpha-D-manno-Heptose 1,7-bisphosphate + H2O <=> D-glycero-alpha-D-manno-Heptose 1-phosphate + Orthophosphate (R09771, EC 3.1.3.83). Catalysed by D-glycero-D-manno-heptose 1,7-bisphosphate phosphatase: gmhB.
Step 4: D-glycero-alpha-D-manno-Heptose 1-phosphate => GDP-D-glycero-alpha-D-manno-heptose. Reaction R09772.

## Further reactions
* 1,6-Anhydro-N-acetyl-beta-muramate => N-Acetylmuramic acid 6-phosphate. ATP + 1,6-Anhydro-N-acetyl-beta-muramate + H2O <=> ADP + N-Acetylmuramic acid 6-phosphate (R12755, EC 2.7.1.170). Catalysed by anhydro-N-acetylmuramic acid kinase: anmK (E4343_05100).
* N,N'-Diacetyllegionaminate => CMP-N,N'-diacetyllegionaminate. CTP + N,N'-Diacetyllegionaminate <=> CMP-N,N'-diacetyllegionaminate + Diphosphate (R10182, EC 2.7.7.82). Catalysed by CMP-N,N'-diacetyllegionaminic acid synthase: E4343_08210.
* N-Acetyl-D-glucosamine => N-Acetyl-D-glucosamine 6-phosphate. ATP + N-Acetyl-D-glucosamine <=> ADP + N-Acetyl-D-glucosamine 6-phosphate (R01201, EC 2.7.1.59). Catalysed by N-acetylglucosamine kinase: E4343_03340, nagK (E4343_06120).
* UDP-glucuronate <=> UDP-D-galacturonate (R01385, EC 5.1.3.6). Catalysed by UDP-glucuronate 4-epimerase: E4343_02560.
* UDP-glucose <=> UDP-alpha-D-galactose (R00291, EC 5.1.3.2). Catalysed by UDP-glucose 4-epimerase: galE (E4343_08125), galE (E4343_10090), galE (E4343_10640).
* D-Glucose 1-phosphate => ADP-glucose. ATP + D-Glucose 1-phosphate <=> Diphosphate + ADP-glucose (R00948, EC 2.7.7.27). Catalysed by glucose-1-phosphate adenylyltransferase: glgC (E4343_17530).
* alpha-D-Glucose 6-phosphate <=> D-Fructose 6-phosphate (R13199, EC 5.3.1.9). Catalysed by glucose-6-phosphate isomerase: E4343_18400.
* D-Fructose => D-Fructose 6-phosphate. ATP + D-Fructose <=> ADP + D-Fructose 6-phosphate (R00760, EC 2.7.1.4). Catalysed by fructokinase: E4343_11280, E4343_19740.

This pathway is Biosynthesis of nucleotide sugars - Serratia quinivorans.
KEGG pathway squ01250
Class: Pathway map

## Modules complete in this genome
* CMP-KDO biosynthesis, ribulose-5P => CMP-KDO (M00063)
* ADP-LDmanHep biosynthesis, sedoheptulose-7P => ADP-LDmanHep (M00064)
* Und-P-alpha-L-Ara4N biosynthesis, UDP-Glc => UDP-L-Ara4FN => Und-P-alpha-L-Ara4N (M00761)
* UDP-Gal biosynthesis, Gal => UDP-Gal (M00554)
* UDP-GlcNAc biosynthesis, prokaryotes, Fru-6P => UDP-GlcNAc (M00909)
* UDP-MurNAc biosynthesis, Fru-6P => UDP-MurNAc (M00995)
* UDP-GlcA/GalA biosynthesis, UDP-Glc => UDP-GlcA => UDP-GalA (M00999)
* UDP-ManNAcA biosynthesis, UDP-GlcNAc => UDP-ManNAcA (M01014)
* dTDP-D-Fuc4NAc biosynthesis, Glc-1P => dTDP-D-Fuc4NAc (M01025)
* GDP-Man biosynthesis, Fru-6P => GDP-Man (M01000)
